One subsystem of Pseudomonas_aeruginosa_PAO1_SEED_model (liaochen1988/Source_code_for_Pseudomonas_Metabolomics_Paper), a genome-scale metabolic model of Pseudomonas aeruginosa PAO1: 14 reactions and 18 genes.
The model file names no subsystems; reactions are grouped by the subsystem or pathway that their identifiers have in BiGG, VMH, KEGG or MetaCyc, so a group may be only a fragment of its pathway.

1. L-Tyrosine:2-oxoglutarate aminotransferase, EC 2.6.1.1, 2.6.1.5, 2.6.1.57
   2-Oxoglutarate + L-Tyrosine <-> L-Glutamate + p-hydroxyphenylpyruvate  (cytosol_0)
   Genes: (fig|287.6655.peg.5242 or fig|287.6655.peg.5714 or fig|287.6655.peg.4398 or fig|287.6655.peg.920 or fig|287.6655.peg.285 or fig|287.6655.peg.2221) or fig|287.6655.peg.3325 or (fig|287.6655.peg.4687 and fig|287.6655.peg.3351)

2. 4 Hydroxyphenylpyruvate oxygen oxidoreductase hydroxylating decarboxylating, EC 1.13.11.27
   O2 + p-hydroxyphenylpyruvate <-> CO2 + Homogentisate  (cytosol_0)
   Genes: (fig|287.6655.peg.256 or fig|287.6655.peg.915) or (fig|287.6655.peg.256 or fig|287.6655.peg.915)

3. chorismate pyruvate-lyase (4-hydroxybenzoate-forming), EC 4.1.3.40
   Chorismate -> Pyruvate + 4-Hydroxybenzoate  (cytosol_0)
   Genes: fig|287.6655.peg.5638

4. solanesyl-diphosphate:4-hydroxybenzoate nonaprenyltransferase, EC 2.5.1.39
   4-Hydroxybenzoate + Solanesyl diphosphate <-> PPi + H+ + Nonaprenyl-4-hydroxybenzoate  (cytosol_0)
   Genes: fig|287.6655.peg.5639

5. all trans octaprenyl diphosphate 4 hydroxybenzoate 3 octaprenyltransferase, EC 2.5.1.-, 2.5.1.39
   4-Hydroxybenzoate + Farnesylfarnesylgeraniol -> PPi + H+ + 3-Octaprenyl-4-hydroxybenzoate  (cytosol_0)
   Genes: fig|287.6655.peg.5639

6. 3 octaprenyl 4 hydroxybenzoate carboxy lyase, EC 4.1.1.-
   H+ + 3-Octaprenyl-4-hydroxybenzoate -> CO2 + 2-Octaprenylphenol  (cytosol_0)
   Genes: fig|287.6655.peg.5513

7. Chorismate hydroxymutase, EC 5.4.4.2, 5.4.99.6
   Chorismate <-> Isochorismate  (cytosol_0)
   Genes: fig|287.6655.peg.4466 or fig|287.6655.peg.4466 or fig|287.6655.peg.4466

8. 1R 6R 6 hydroxy 2 succinylcyclohexa 2 4 diene 1 carboxylate hydrolyase 2 succinylbenzoate forming, EC 4.2.1.113
   SHCHC -> H2O + Succinylbenzoate  (cytosol_0)
   Genes: fig|287.6655.peg.843

9. O-Succinylbenzoate:CoA ligase (AMP-forming), EC 6.2.1.26
   CoA + Succinylbenzoate + ATP -> AMP + PPi + Succinylbenzoyl-CoA + H+  (cytosol_0)
   Genes: unknown gene

10. 4 2 carboxyphenyl 4 oxobutanoyl CoA dehydratase cyclizing, EC 4.1.3.36
   H+ + Succinylbenzoyl-CoA -> H2O + 1,4-Dihydroxy-2-naphthoyl-CoA  (cytosol_0)
   Genes: fig|287.6655.peg.2125

11. S adenosyl L methionine 3 all trans octaprenylbenzene 1 2 diol 2 O methyltransferase, EC 2.1.1.222
   S-Adenosyl-L-methionine + 2-Octaprenyl-6-hydroxyphenol <-> S-Adenosyl-homocysteine + H+ + 2-Octaprenyl-6-methoxyphenol  (cytosol_0)
   Genes: fig|287.6655.peg.3357

12. 3-demethylubiquinone-9 3-o-methyltransferase, EC 2.1.1.64
   S-Adenosyl-L-methionine + 2-Octaprenyl-3-methyl-5-hydroxy-6-methoxy-1,4-benzoquinone <-> S-Adenosyl-homocysteine + H+ + Ubiquinone-8  (cytosol_0)
   Genes: fig|287.6655.peg.3357

13. rxn03397_c0, EC 2.1.1.201
   S-Adenosyl-L-methionine + 2-Octaprenyl-6-methoxy-1,4-benzoquinone -> 2-Octaprenyl-3-methyl-6-methoxy-1,4-benzoquinone + S-Adenosyl-homocysteine + H+  (cytosol_0)
   Genes: unknown gene

14. 2 Octaprenyl 3 methyl 6 methoxy 1 4 benzoquinone NADPH2 oxygen oxidoreductase, EC 1.14.13.-
   H+ + 2-Octaprenyl-3-methyl-6-methoxy-1,4-benzoquinone + O2 + NADPH -> NADP + H2O + 2-Octaprenyl-3-methyl-5-hydroxy-6-methoxy-1,4-benzoquinone  (cytosol_0)
   Genes: unknown gene

Subsystem: Ubiquinone and other terpenoid-quinone biosynthesis